iS_1188 (pascalaldo/bigg_models_data): Citric Acid Cycle
Organism: an organism or community that the file does not name
14 reactions and 21 genes.

reaction | equation | compartment | EC | gene rule | PMID
FRD3: fumarate reductase | Fumarate + 2-Demethylmenaquinol 8 => Succinate + 2-Demethylmenaquinone 8 | cytosol | 1.3.99.1 | S4574 and S4575 and S4576 and S4577 | -
SUCOAS: succinyl-CoA synthetase (ADP-forming) | Succinate + CoA + ATP <=> ADP + Succinyl-CoA + Phosphate | cytosol | 6.2.1.5 | S0582 and S0581 | -
FUM: fumarase | H2O + Fumarate <=> L-Malate | cytosol | 4.2.1.2 | S1766 or S1765 | -
MDH: malate dehydrogenase | L-Malate + NAD+ <=> Oxaloacetate + H+ + NADH | cytosol | 1.1.1.299, 1.1.1.37 | S3491 | -
CS: citrate synthase | Acetyl-CoA + H2O + Oxaloacetate => CoA + Citrate + H+ | cytosol | 2.3.3.1, 2.3.3.16, 2.3.3.3 | S0590 | -
ACONTa: aconitase (half-reaction A, Citrate hydro-lyase) | Citrate <=> cis-Aconitate + H2O | cytosol | 4.2.1.3 | S0117 or S1363 | -
ACONTb: aconitase (half-reaction B, Isocitrate hydro-lyase) | H2O + cis-Aconitate <=> Isocitrate | cytosol | 4.2.1.3 | S0117 or S1363 | -
ICDHyr: isocitrate dehydrogenase (NADP) | NADP+ + Isocitrate <=> 2-Oxoglutarate + NADPH + CO2 | cytosol | 1.1.1.42 | S1238 | -
AKGDH: 2-Oxogluterate dehydrogenase | CoA + 2-Oxoglutarate + NAD+ => CO2 + Succinyl-CoA + NADH | cytosol | 1.2.1.52, 1.2.4.2, 1.8.1.4 | S0115 and S0584 and S0583 | -
CITL: Citrate lyase | Citrate => Oxaloacetate + Acetate | cytosol | 4.1.3.6 | (S0539 and S0540 and S0541) and S0538 | -
MOX: malate oxidase | L-Malate + O2 <=> Oxaloacetate + Hydrogen peroxide | cytosol | 1.1.5.4 | - | -
MDH2: Malate dehydrogenase (ubiquinone 8 as acceptor) | L-Malate + Ubiquinone-8 => Oxaloacetate + Ubiquinol-8 | cytosol | - | mqo | -
MDH3: Malate dehydrogenase (menaquinone 8 as acceptor) | L-Malate + Menaquinone 8 => Menaquinol 8 + Oxaloacetate | cytosol | - | mqo | -
FRD2: fumarate reductase | Fumarate + Menaquinol 8 => Succinate + Menaquinone 8 | cytosol | - | S4574 and S4575 and S4576 and S4577 | -